A KEGG organism pathway
Organism: Actinomyces sp. 432 (Prokaryotes > Bacteria > Actinomycetota > Actinomyces)
Genes are placed on KEGG's reference pathway by orthology. The organism may not use every step.
Only part of this genome's gene assignments is listed here.

## Reactions
* Dolichyl phosphate D-mannose + [Protein]-L-serine <=> Dolichyl phosphate + G13027 (R07620, EC 2.4.1.109). Catalysed by dolichyl-phosphate-mannose-protein mannosyltransferase: CWT12_02360.

The pathway described above: Other types of O-glycan biosynthesis - Actinomyces sp. 432
KEGG pathway actz00514
Class: Metabolism > Glycan biosynthesis and metabolism
